Path2Models BMID000000141154: Selenocompound metabolism
Organism: Haemophilus parainfluenzae (strain T3T1)
9 reactions and 12 genes.
The model assigns no subsystems; reactions are grouped by the KEGG pathway of their KEGG reaction, so a group may be only a fragment of its pathway. Arrows are two-way because the pipeline did not curate directions.

1. Hydrogen selenide:NADP+ oxidoreductase, EC 1.8.1.2, 1.8.1.9
   2 H(+) + 3 H2O + 3 NADP(+) + hydrogen selenide <-> 5 H(+) + selenous acid + 3 NADPH  (intracellular)
   Genes: PARA_12780

2. ATP:selenide, water phosphotransferase, EC 2.7.9.3
   H2O + ATP + hydrogen selenide <-> H(+) + selenophosphate + AMP + phosphate  (intracellular)
   Genes: PARA_00030 or MetaCyc_GH07_3_MONOMER

3. selenophosphate:L-seryl-tRNASec selenium transferase, EC 2.9.1.1
   H(+) + phosphate + L-selenocysteinyl-tRNA(Sec) <-> selenophosphate + L-seryl-tRNA(Sec)  (intracellular)
   Genes: PARA_04550 or MetaCyc_GH07_462_MONOMER

4. Selenomethionine:tRNAMet ligase (AMP-forming), EC 6.1.1.10
   diphosphate(3-) + AMP + Sem-tRNA(Met) <-> L-selenomethionine + ATP + tRNA(Met)  (intracellular)
   Genes: PARA_15430

5. 5-methyltetrahydropteroyltri-L-glutamate:L-selenohomocysteine Se-methyltransferase, EC 2.1.1.13, 2.1.1.14
   5 H(+) + L-selenomethionine + tetrahydropteroyltri-L-glutamate(4-) <-> 5 H(+) + selenohomocysteine + 5-methyltetrahydropteroyltri-L-glutamate(4-)  (intracellular)
   Genes: PARA_09720 or PARA_16260 or PARA_18240 or MetaCyc_GH07_1664_MONOMER

6. Selenocystathionine L-homocysteine-lyase (deaminating), EC 4.4.1.8
   2 H(+) + NH4(+) + pyruvate + selenohomocysteine <-> 2 H(+) + L-selenocystathionine + H2O  (intracellular)
   Genes: PARA_13240

7. O-phosphorylhomoserine:selenocysteine Se-(3-amino-3-carboxypropyl)transferase, EC 2.5.1.-, 2.5.1.48
   H(+) + O-phosphonato-L-homoserine(2-) + L-selenocysteine zwitterion <-> H(+) + L-selenocystathionine + phosphate  (intracellular)
   Genes: PARA_12220

8. O4-succinyl-L-homoserine:L-selenocysteine Se-(3-amino-3-carboxypropyl)transferase, EC 2.5.1.48
   H(+) + L-selenocystathionine + succinate(2-) <-> L-selenocysteine zwitterion + O-succinyl-L-homoserinate(1-)  (intracellular)
   Genes: PARA_12220

9. methaneselenol:NADP+ oxidoreductase, EC 1.8.1.9
   2 H2O + 2 NADP(+) + methylselenol <-> 2 H(+) + Methylselenic acid + 2 NADPH  (intracellular)
   Genes: PARA_12780

Genes: PARA_12780, PARA_00030, MetaCyc_GH07_3_MONOMER, PARA_15430, PARA_12220, PARA_04550, MetaCyc_GH07_462_MONOMER, PARA_13240, PARA_09720, PARA_16260, PARA_18240, MetaCyc_GH07_1664_MONOMER